Synthesis and degradation of ketone bodies in Bacillus amyloliquefaciens subsp. plantarum YAU B9601-Y2
Subsystem of Path2Models BMID000000142655, a genome-scale metabolic model of Bacillus amyloliquefaciens subsp. plantarum YAU B9601-Y2. It holds 5 reactions and 7 genes.
The model assigns no subsystems; reactions are grouped by the KEGG pathway of their KEGG reaction, so a group may be only a fragment of its pathway. Arrows are two-way because the pipeline did not curate directions.

1. (R)-3-Hydroxybutanoate:NAD+ oxidoreductase (MNXR943_i), EC 1.1.1.30
   (R)-3-hydroxybutanoate + NAD(+) <=> H(+) + NADH(2-) + acetoacetate  (intracellular)
   Genes: BANAU_1945
   KEGG R01361

2. (S)-3-hydroxy-3-methylglutaryl-CoA acetoacetate-lyase (acetyl-CoA-forming) (MNXR2984_i), EC 4.1.3.4
   acetoacetate + acetyl-CoA(4-) <=> (3S)-3-hydroxy-3-methylglutaryl-CoA(5-)  (intracellular)
   Genes: BANAU_1960
   KEGG R01360

3. Acetoacetate carboxy-lyase (acetone-forming) (MNXR472_i), EC 4.1.1.4
   H(+) + acetoacetate <=> CO(2) + acetone  (intracellular)
   Genes: BANAU_3191
   KEGG R01366

4. succinyl-CoA:acetoacetate CoA-transferase (MNXR3946_i), EC 2.8.3.5
   acetoacetate + succinyl-CoA(5-) <=> acetoacetyl-CoA(4-) + succinate(2-)  (intracellular)
   Genes: BANAU_1946 or BANAU_1947
   KEGG R00410

5. Acetyl-CoA:acetyl-CoA C-acetyltransferase (MNXR341_i), EC 2.3.1.16, 2.3.1.9
   CoA + acetoacetyl-CoA(4-) <=> 2 acetyl-CoA(4-)  (intracellular)
   Genes: BANAU_0957 or BANAU_2397
   KEGG R00238